Butanoate metabolism in Cupriavidus necator (strain ATCC 17699 / H16 / DSM 428 / Stanier 337)
Subsystem of Path2Models BMID000000141247, a genome-scale metabolic model of Cupriavidus necator (strain ATCC 17699 / H16 / DSM 428 / Stanier 337). It holds 33 reactions and 178 genes.
The model assigns no subsystems; reactions are grouped by the KEGG pathway of their KEGG reaction, so a group may be only a fragment of its pathway. Arrows are two-way because the pipeline did not curate directions.

reaction | equation | compartment | EC | gene rule | PMID
MNXR6261_i: (R)-3-((R)-3-Hydroxybutanoyloxy)-butanoate hydroxybutanoylhydrolase | H2O + (R)-3-[(R)-3-hydroxybutanoyloxy]butanoate <=> H(+) + 2 (R)-3-hydroxybutanoate | intracellular | 3.1.1.22 | H16_A2251 or MetaCyc_GJUJ_1332_MONOMER or MetaCyc_GJUJ_2219_MONOMER | -
MNXR943_i: (R)-3-Hydroxybutanoate:NAD+ oxidoreductase | (R)-3-hydroxybutanoate + NAD(+) <=> H(+) + NADH(2-) + acetoacetate | intracellular | 1.1.1.30 | H16_A1334 or H16_A1814 or MetaCyc_GJUJ_1331_MONOMER or MetaCyc_GJUJ_1786_MONOMER | -
MNXR2984_i: (S)-3-hydroxy-3-methylglutaryl-CoA acetoacetate-lyase (acetyl-CoA-forming) | acetoacetate + acetyl-CoA(4-) <=> (3S)-3-hydroxy-3-methylglutaryl-CoA(5-) | intracellular | 4.1.3.4 | H16_A0186 or H16_A1235 or H16_A1547 or H16_A2385 or H16_B0615 or H16_B2494 or MetaCyc_GJUJ_6194_MONOMER or MetaCyc_GJUJ_186_MONOMER or MetaCyc_GJUJ_1232_MONOMER or MetaCyc_GJUJ_1544_MONOMER or MetaCyc_GJUJ_2353_MONOMER | -
MNXR3946_i: succinyl-CoA:acetoacetate CoA-transferase | acetoacetate + succinyl-CoA(5-) <=> acetoacetyl-CoA(4-) + succinate(2-) | intracellular | 2.8.3.5 | H16_A1331 or H16_A1332 | -
MNXR2899_i: (S)-3-Hydroxybutanoyl-CoA:NAD+ oxidoreductase | H(+) + NADH(2-) + acetoacetyl-CoA(4-) <=> (S)-3-hydroxybutanoyl-CoA(4-) + NAD(+) | intracellular | 1.1.1.157, 1.1.1.211, 1.1.1.35 | H16_A0461 or H16_A1526 or H16_B0724 or H16_A0282 or H16_A1102 | -
MNXR1863_i: (S)-3-Hydroxybutanoyl-CoA hydro-lyase | H2O + crotonoyl-CoA(4-) <=> (S)-3-hydroxybutanoyl-CoA(4-) | intracellular | 4.2.1.-, 4.2.1.116, 4.2.1.17, 4.2.1.55 | H16_A0142 or H16_A1889 or H16_A2291 or H16_A3307 or H16_B0657 or H16_B0659 | -
MNXR5688_i: (S)-3-Hydroxybutanoyl-CoA:NADP+ oxidoreductase | H(+) + acetoacetyl-CoA(4-) + NADPH <=> (S)-3-hydroxybutanoyl-CoA(4-) + NADP(+) | intracellular | 1.1.1.157, 1.1.1.35 | H16_A0282 or H16_A1102 or H16_A0461 or H16_A1526 or H16_B0724 | -
MNXR4910_i: Succinate-semialdehyde:NADP+ oxidoreductase | 2 H(+) + succinate(2-) + NADPH <=> 4-oxobutanoate + H2O + NADP(+) | intracellular | 1.2.1.16, 1.2.1.79 | H16_B0982 or H16_B1179 or H16_B1537 or H16_B2057 or MetaCyc_GJUJ_4688_MONOMER or MetaCyc_GJUJ_4885_MONOMER or MetaCyc_GJUJ_5240_MONOMER or MetaCyc_GJUJ_5757_MONOMER | -
MNXR11014_i: (R)-3-Hydroxybutanoyl-CoA:NADP+ oxidoreductase | H(+) + acetoacetyl-CoA(4-) + NADPH <=> (R)-3-hydroxybutanoyl-CoA(4-) + NADP(+) | intracellular | 1.1.1.36 | H16_A1439 or H16_A2002 or H16_A2171 | -
MNXR36007_i: R04254 | CoA + poly(3-hydroxybutyrate) <=> (R)-3-hydroxybutanoyl-CoA(4-) | intracellular | 2.3.1.- | H16_A1437 or H16_A2003 | -
MNXR154_i: (3R)-3-Hydroxybutanoyl-CoA hydro-lyase | H2O + crotonoyl-CoA(4-) <=> (R)-3-hydroxybutanoyl-CoA(4-) | intracellular | 1.1.1.36, 4.2.1.55 | MetaCyc_GJUJ_5543_MONOMER | -
MNXR5472_i: R03545 | H(+) + butanal + NADPH <=> butan-1-ol + NADP(+) | intracellular | 1.1.1.- | H16_A0679 or H16_A0893 or H16_A1828 or H16_B0572 or H16_B0663 or H16_B0831 or H16_B1417 or H16_B2561 | -
MNXR15352_i: R03544 | H(+) + NADH(2-) + butanal <=> butan-1-ol + NAD(+) | intracellular | 1.1.1.- | H16_A0679 or H16_A0893 or H16_A1828 or H16_B0572 or H16_B0663 or H16_B0831 or H16_B1417 or H16_B2561 | -
MNXR4909_i: Succinate-semialdehyde:NAD+ oxidoreductase | 2 H(+) + NADH(2-) + succinate(2-) <=> 4-oxobutanoate + H2O + NAD(+) | intracellular | 1.2.1.16, 1.2.1.24 | H16_B0982 or H16_B1179 or H16_B1537 or H16_B2057 | -
MNXR5495_i: 4-Hydroxybutanoate:NAD+ oxidoreductase | H(+) + NADH(2-) + 4-oxobutanoate <=> 4-hydroxybutyrate + NAD(+) | intracellular | 1.1.1.61 | H16_A1553 or MetaCyc_GJUJ_1550_MONOMER | -
MNXR410_i: Butanoyl-CoA:(acceptor) 2,3-oxidoreductase | H(+) + NADH(2-) + crotonoyl-CoA(4-) <=> butanoyl-CoA + NAD(+) | intracellular | 1.3.1.44, 1.3.8.1, 1.3.99.2 | H16_B0752 or H16_B0850 or H16_A0101 or H16_A0460 or H16_A0816 or H16_A0843 or H16_A0863 or H16_A1067 or H16_A1068 or H16_A1091 or H16_A1530 or H16_A2458 or H16_A2596 or H16_B0014 or H16_B0087 or H16_B0356 or H16_B0360 or H16_B0379 or H16_B0384 or H16_B0395 or H16_B0396 or H16_B0400 or H16_B0580 or H16_B0660 or H16_B0661 or H16_B0664 or H16_B0665 or H16_B0676 or H16_B0683 or H16_B0699 or H16_B0703 or H16_B0704 or H16_B0721 or H16_B0722 or H16_B0751 or H16_B0849 or H16_B0913 or H16_B0938 or H16_B1192 or H16_B1332 or H16_B1367 or H16_B1481 or H16_B1826 or H16_B2157 or H16_B2158 | -
MNXR54960_i: Butanoyl-CoA:oxygen 2-oxidoreductase | H(+) + crotonoyl-CoA(4-) + FADH2 <=> H(+) + butanoyl-CoA + FAD | intracellular | 1.3.3.6, 1.3.8.1, 1.3.8.7, 1.3.99.-, 1.3.99.2, 1.3.99.3 | H16_B0752 or H16_B0850 or H16_A0101 or H16_A0460 or H16_A0816 or H16_A0843 or H16_A0863 or H16_A1067 or H16_A1068 or H16_A1091 or H16_A1530 or H16_A2458 or H16_A2596 or H16_B0014 or H16_B0087 or H16_B0356 or H16_B0360 or H16_B0379 or H16_B0384 or H16_B0395 or H16_B0396 or H16_B0400 or H16_B0580 or H16_B0660 or H16_B0661 or H16_B0664 or H16_B0665 or H16_B0676 or H16_B0683 or H16_B0699 or H16_B0703 or H16_B0704 or H16_B0721 or H16_B0722 or H16_B0751 or H16_B0849 or H16_B0913 or H16_B0938 or H16_B1192 or H16_B1332 or H16_B1367 or H16_B1481 or H16_B1826 or H16_B2157 or H16_B2158 | -
MNXR5687_i: butanal:NAD+ oxidoreductase (CoA-acylating) | H(+) + NADH(2-) + butanoyl-CoA <=> butanal + CoA + NAD(+) | intracellular | 1.2.1.10, 1.2.1.57 | H16_A1806 or H16_B0551 or H16_B0596 | -
MNXR3382_i: (R)-Malate:NAD+ oxidoreductase (decarboxylating) | (R)-malate(2-) + NAD(+) <=> NADH(2-) + CO(2) + pyruvate | intracellular | 1.1.1.83 | H16_A0477 or H16_A2133 | -
MNXR392_i: pyruvate:pyruvate acetaldehydetransferase (decarboxylating) | H(+) + 2 pyruvate <=> CO(2) + 2-acetyllactate | intracellular | 2.2.1.6, 4.1.3.18 | H16_A1035 or H16_A1036 or H16_A2231 or H16_B0313 or H16_B0589 or H16_B0735 or H16_B2452 or MetaCyc_GJUJ_4023_MONOMER or MetaCyc_GJUJ_6152_MONOMER or MetaCyc_GJUJ_1032_MONOMER or MetaCyc_GJUJ_1033_MONOMER or MetaCyc_GJUJ_2199_MONOMER | -
MNXR56605_i: pyruvate:ferredoxin 2-oxidoreductase (CoA-acetylating) | H(+) + CO(2) + reduced ferredoxin + acetyl-CoA(4-) <=> CoA + oxidized ferredoxin + pyruvate | intracellular | 1.2.7.-, 1.2.7.1 | H16_A1374 or H16_A1375 or H16_A1377 or H16_A1753 or H16_A2323 or H16_B0144 or H16_B0145 or H16_B0146 or H16_B1098 or H16_B1300 or H16_B2233 or H16_B2234 or H16_B2235 | -
MNXR22781_i: 4-aminobutyrate transaminase (pyruvate dependent) | 4-oxobutanoate + L-alanine zwitterion <=> 4-aminobutanoate + pyruvate | intracellular | 2.6.1.-, 2.6.1.96 | H16_B0981 | -
MNXR30569_i: 4-aminobutanoate:2-oxoglutarate aminotransferase | 4-oxobutanoate + L-glutamate <=> 4-aminobutanoate + 2-oxoglutarate | intracellular | 2.6.1.19 | H16_B0981 or MetaCyc_GJUJ_4687_MONOMER | -
MNXR4175_i: Acetyl-CoA:formate C-acetyltransferase | CoA + pyruvate <=> acetyl-CoA(4-) + formate | intracellular | 1.97.1.4, 2.3.1.54 | H16_A1374 or H16_A1375 or H16_A1377 or H16_A1753 or H16_A2323 or H16_B0144 or H16_B0145 or H16_B0146 or H16_B1098 or H16_B1300 or H16_B2233 or H16_B2234 or H16_B2235 | -
MNXR341_i: Acetyl-CoA:acetyl-CoA C-acetyltransferase | CoA + acetoacetyl-CoA(4-) <=> 2 acetyl-CoA(4-) | intracellular | 2.3.1.16, 2.3.1.9 | H16_A0170 or H16_A0867 or H16_A0868 or H16_A0872 or H16_A1297 or H16_A1438 or H16_A1445 or H16_A1528 or H16_A1713 or H16_A1720 or H16_A1887 or H16_A2148 or H16_B0380 or H16_B0381 or H16_B0406 or H16_B0662 or H16_B0668 or H16_B0759 or H16_B1369 or H16_B1771 | -
MNXR59581_i: (E)-Glutaconate CoA-transferase | H(+) + 2-hydroxyglutarate(2-) + acetyl-CoA(4-) <=> acetate + 2-Hydroxyglutaryl-CoA | intracellular | 2.8.3.12 | H16_B0655 or H16_B0656 | -
MNXR59568_i: R03937 | 4 H(+) + H2O + trans-glutaconyl-CoA <=> 3 H(+) + 2-Hydroxyglutaryl-CoA | intracellular | 4.2.1.- | H16_A1069 or H16_A1070 or H16_A1289 or H16_A2151 or H16_B0359 or H16_B0706 | -
MNXR980_i: Butanoyl-CoA:acetate CoA-transferase | acetyl-CoA(4-) + butyrate <=> butanoyl-CoA + acetate | intracellular | 2.8.3.8 | MetaCyc_GJUJ_5073_MONOMER | -
MNXR8533_i: Glutaconyl-1-CoA carboxy-lyase | H(+) + trans-glutaconyl-CoA <=> CO(2) + crotonoyl-CoA(4-) | intracellular | 1.3.8.6, 4.1.1.70 | MetaCyc_GJUJ_2782_MONOMER | -
MNXR302_i: Acetoacetate:CoA ligase (AMP-forming) | diphosphate(3-) + acetoacetyl-CoA(4-) + AMP <=> CoA + acetoacetate + ATP | intracellular | 6.2.1.16 | H16_A2860 | -
MNXR35686_i: Succinate:ubiquinone oxidoreductase | succinate(2-) + Ubiquinone <=> Ubiquinol + fumarate(2-) | intracellular | 1.3.5.1 | H16_A2629 or H16_A2630 or H16_A2631 or H16_A2632 | -
MNXR3385_i: Maleate cis-trans-isomerase | fumarate(2-) <=> maleate(2-) | intracellular | 5.2.1.1 | H16_A0923 or H16_B0811 or MetaCyc_GJUJ_4518_MONOMER or MetaCyc_GJUJ_69_MONOMER or MetaCyc_GJUJ_921_MONOMER | -
MNXR36153_i: R05118 | (R)-3-[(R)-3-hydroxybutanoyloxy]butanoate + Poly[(R)-3-hydroxybutanoate]x <=> H2O + poly(3-hydroxybutyrate) | intracellular | 3.1.1.75 | H16_A1150 or H16_A2862 or H16_B0339 or H16_B1014 or H16_B2073 or H16_B2401 | -

Genes: H16_B0752, H16_B0850, H16_A0101, H16_A0460, H16_A0816, H16_A0843, H16_A0863, H16_A1067, H16_A1068, H16_A1091, H16_A1530, H16_A2458, H16_A2596, H16_B0014, H16_B0087, H16_B0356, H16_B0360, H16_B0379, H16_B0384, H16_B0395, H16_B0396, H16_B0400, H16_B0580, H16_B0660, H16_B0661, H16_B0664, H16_B0665, H16_B0676, H16_B0683, H16_B0699, H16_B0703, H16_B0704, H16_B0721, H16_B0722, H16_B0751, H16_B0849, H16_B0913, H16_B0938, H16_B1192, H16_B1332, H16_B1367, H16_B1481, H16_B1826, H16_B2157, H16_B2158, H16_A0461, H16_A1526, H16_B0724, H16_A0282, H16_A1102, H16_A0142, H16_A1889, H16_A2291, H16_A3307, H16_B0657, H16_B0659, H16_A0170, H16_A0867, H16_A0868, H16_A0872, H16_A1297, H16_A1438, H16_A1445, H16_A1528, H16_A1713, H16_A1720, H16_A1887, H16_A2148, H16_B0380, H16_B0381, H16_B0406, H16_B0662, H16_B0668, H16_B0759, H16_B1369, H16_B1771, H16_A0186, H16_A1235, H16_A1547, H16_A2385, H16_B0615, H16_B2494, MetaCyc_GJUJ_6194_MONOMER, MetaCyc_GJUJ_186_MONOMER, MetaCyc_GJUJ_1232_MONOMER, MetaCyc_GJUJ_1544_MONOMER, MetaCyc_GJUJ_2353_MONOMER, H16_A1334, H16_A1814, MetaCyc_GJUJ_1331_MONOMER, MetaCyc_GJUJ_1786_MONOMER, H16_A1331, H16_A1332, H16_B0982, H16_B1179, H16_B1537, H16_B2057, MetaCyc_GJUJ_4688_MONOMER, MetaCyc_GJUJ_4885_MONOMER, MetaCyc_GJUJ_5240_MONOMER, MetaCyc_GJUJ_5757_MONOMER, H16_B0981, MetaCyc_GJUJ_4687_MONOMER, H16_A1035, H16_A1036, H16_A2231, H16_B0313, H16_B0589, H16_B0735, H16_B2452, MetaCyc_GJUJ_4023_MONOMER, MetaCyc_GJUJ_6152_MONOMER, MetaCyc_GJUJ_1032_MONOMER, MetaCyc_GJUJ_1033_MONOMER, MetaCyc_GJUJ_2199_MONOMER, H16_A1439, H16_A2002, H16_A2171, H16_A2251, MetaCyc_GJUJ_1332_MONOMER, MetaCyc_GJUJ_2219_MONOMER, H16_A2860, H16_A1437, H16_A2003, H16_A1150, H16_A2862, H16_B0339, H16_B1014, H16_B2073, H16_B2401, H16_A1553, MetaCyc_GJUJ_1550_MONOMER, H16_A1806, H16_B0551, H16_B0596, H16_A0679, H16_A0893, H16_A1828, H16_B0572, H16_B0663, H16_B0831, H16_B1417, H16_B2561, H16_A0477, H16_A2133, H16_A0923, H16_B0811, MetaCyc_GJUJ_4518_MONOMER, MetaCyc_GJUJ_69_MONOMER, MetaCyc_GJUJ_921_MONOMER, H16_A1069, H16_A1070, H16_A1289, H16_A2151, H16_B0359, H16_B0706, H16_B0655, H16_B0656, H16_A1374, H16_A1375, H16_A1377, H16_A1753, H16_A2323, H16_B0144, H16_B0145, H16_B0146, H16_B1098, H16_B1300, H16_B2233, H16_B2234, H16_B2235, H16_A2629, H16_A2630, H16_A2631, H16_A2632, MetaCyc_GJUJ_2782_MONOMER, MetaCyc_GJUJ_5073_MONOMER, MetaCyc_GJUJ_5543_MONOMER